One subsystem of Path2Models BMID000000141969, a genome-scale metabolic model of Neisseria meningitidis serogroup C (strain 053442): 3 reactions and 5 genes.
The model assigns no subsystems; reactions are grouped by the KEGG pathway of their KEGG reaction, so a group may be only a fragment of its pathway. Arrows are two-way because the pipeline did not curate directions.

1. S-adenosylmethioninamine:spermidine 3-aminopropyltransferase, EC 2.5.1.16, 2.5.1.22
   H(+) + 5'-S-methyl-5'-thioadenosine + spermine(4+) <-> spermidine(3+) + S-adenosylmethioninaminium  (intracellular)
   Genes: NMCC_0826

2. (R)-Pantoate:beta-alanine ligase (AMP-forming), EC 6.3.2.1
   H(+) + diphosphate(3-) + AMP + (R)-pantothenate <-> beta-alanine zwitterion + ATP + (R)-pantoate  (intracellular)
   Genes: NMCC_0830 or MetaCyc_GJ7Z_828_MONOMER

3. L-aspartate 1-carboxy-lyase (beta-alanine-forming), EC 4.1.1.11, 4.1.1.15
   H(+) + L-aspartate(1-) <-> CO(2) + beta-alanine zwitterion  (intracellular)
   Genes: NMCC_1195 or MetaCyc_GJ7Z_1193_MONOMER

Genes: NMCC_0826, NMCC_0830, MetaCyc_GJ7Z_828_MONOMER, NMCC_1195, MetaCyc_GJ7Z_1193_MONOMER

Subsystem: beta-Alanine metabolism